Cardiolipin Biosynthesis CL(i-13:0/15:0/18:0/19:0) (SMP0232690)

Organism: Homo sapiens
Category: Metabolite Pathway / Metabolic

Reactions among these elements
1. Dihydroxyacetone phosphate + NADH => Glycerol 3-phosphate + NAD; catalysed by Glycerol-3-phosphate dehydrogenase [NAD(+)], cytoplasmic (GPD1)
2. Isotridecanoyl-CoA + Glycerol 3-phosphate => Coenzyme A + LysoPA(i-13:0/0:0); catalysed by Glycerol-3-phosphate acyltransferase (GPAM)

Proteins
Glycerol-3-phosphate dehydrogenase [NAD(+)], cytoplasmic (GPD1, P21695); 1-Acyl-sn-glycerol-3-phosphate acyltransferase epsilon (AGPAT5, Q9NUQ2); Phosphatidate cytidylyltransferase 2 (CDS2, O95674); CDP-diacylglycerol--glycerol-3-phosphate 3-phosphatidyltransferase, mitochondrial (PGS1, Q32NB8); Phosphatidylglycerophosphatase and protein-tyrosine phosphatase 1 (PTPMT1, Q8WUK0); Cardiolipin synthase (CRLS1, Q9UJA2); Glycerol-3-phosphate acyltransferase

Genes in the diagram
GPAM

Metabolites
Coenzyme A; Cytidine monophosphate; Cytidine triphosphate; Dihydroxyacetone phosphate; Glycerol 3-phosphate; Hydrogen Ion; Isotridecanoyl-CoA; LysoPA(i-13:0/0:0); NAD; NADH; Pentadecanoyl-CoA; PG(16:0/16:0); Phosphate; Pyrophosphate; Water

Summary
Cardiolipin (CL) is an important component of the inner mitochondrial membrane where it constitutes about 20% of the total lipid composition. It is essential for the optimal function of numerous enzymes that are involved in mitochondrial energy metabolism (Wikipedia). Cardiolipin biosynthesis occurs mainly in the mitochondria, but there also exists an alternative synthesis route for CDP-diacylglycerol that takes place in the endoplasmic reticulum. This second route may supplement this pathway. All membrane-localized enzymes are coloured dark green in the image. First, dihydroxyacetone phosphate (or glycerone phosphate) from glycolysis is used by the cytosolic enzyme glycerol-3-phosphate dehydrogenase [NAD(+)] to synthesize sn-glycerol 3-phosphate. Second, the mitochondrial outer membrane enzyme glycerol-3-phosphate acyltransferase esterifies an acyl-group to the sn-1 position of sn-glycerol 3-phosphate to form 1-acyl-sn-glycerol 3-phosphate (lysophosphatidic acid or LPA). Third, the enzyme 1-acyl-sn-glycerol-3-phosphate acyltransferase converts LPA into phosphatidic acid (PA or 1,2-diacyl-sn-glycerol 3-phosphate) by esterifying an acyl-group to the sn-2 position of the glycerol backbone. PA is then transferred to the inner mitochondrial membrane to continue cardiolipin synthesis. Fourth, magnesium-dependent phosphatidate cytidylyltransferase catalyzes the conversion of PA into CDP-diacylglycerol. Fifth, CDP-diacylglycerol--glycerol-3-phosphate 3-phosphatidyltransferase synthesizes phosphatidylglycerophosphate (PGP). Sixth, phosphatidylglycerophosphatase and protein-tyrosine phosphatase dephosphorylates PGP to form phosphatidylglycerol (PG). Last, cardiolipin synthase catalyzes the synthesis of cardiolipin by transferring a phosphatidyl group from a second CDP-diacylglycerol to PG. It requires a divalent metal cation cofactor.

References
PMID 16678169, PMID 21173190, PMID 22409430, PMID 16460752, PMID 24549054, PMID 7772607, PMID 14702039, PMID 17974005